One subsystem of AGORA 1.03 Prevotella denticola F0289, a genome-scale metabolic model of Prevotella denticola F0289: 20 reactions and 17 genes.

1. L-aspartate oxidase, EC 1.4.3.16, 1.4.3.2
   L-aspartate(1-) + H2O + O2 -> Hydrogen peroxide + Ammonium + Oxaloacetate  (cytosol)
   Genes: g.3366.peg.1758

2. L-aspartate oxidase, EC 1.5.99
   L-aspartate(1-) + Fumarate -> H+ + Iminoaspartate + Succinate  (cytosol)

3. quinolinate synthase, EC 2.5.1.72
   Dihydroxyacetone phosphate + Iminoaspartate -> 2 H2O + phosphate + quinolinate(2-)  (cytosol)
   Genes: 767031.3.peg.210

4. Nicotinate-Nucleotide Diphosphorylase (Carboxylating), EC 2.4.2.19
   2 H+ + 5-Phospho-alpha-D-ribose 1-diphosphate + quinolinate(2-) -> CO2 + Nicotinate D-ribonucleotide + Diphosphate  (cytosol)
   Genes: 767031.3.peg.211

5. Nicotinate-Nucleotide Adenylyltransferase, EC 2.7.7.1, 2.7.7.18
   ATP + H+ + Nicotinate D-ribonucleotide -> Deamino-NAD+ + Diphosphate  (cytosol)
   Genes: 767031.3.peg.844

6. NAD synthase (nh3), EC 6.3.1.5, 6.3.5.1
   ATP + Deamino-NAD+ + Ammonium -> AMP + H+ + NAD+ + Diphosphate  (cytosol)
   Genes: 767031.3.peg.1258

7. NAD Synthase (Glutamine-Hydrolysing), EC 6.3.5.1
   ATP + Deamino-NAD+ + L-glutamine + H2O -> AMP + L-glutamate(1-) + H+ + NAD+ + Diphosphate  (cytosol)
   Genes: g.3366.peg.236

8. Nicotinate-nucleotide dimethylbenzimidazole phosphoribosyltransferase, EC 2.4.2.21
   5,6-Dimethylbenzimidazole + Nicotinate D-ribonucleotide -> N1-(5-Phospho-alpha-D-ribosyl)-5,6-dimethylbenzimidazole + H+ + Nicotinate  (cytosol)
   Genes: unknown gene

9. NAPRTase, EC 2.4.2.11
   H+ + Nicotinate + 5-Phospho-alpha-D-ribose 1-diphosphate -> Nicotinate D-ribonucleotide + Diphosphate  (cytosol)
   Genes: g.3366.peg.558

10. Nicotinate D-Ribonucleotide Phosphohydrolase, EC 3.1.3.-, 3.1.3.5
   H2O + Nicotinate D-ribonucleotide -> Nicotinate D-ribonucleoside + phosphate  (cytosol)
   Genes: g.3366.peg.1180 or g.3366.peg.80 or g.3366.peg.1382

11. nucleotide phosphatase, EC 2.4.2.1
   H+ + Nicotinate + alpha-D-Ribose 1-phosphate <-> Nicotinate D-ribonucleoside + phosphate  (cytosol)
   Genes: g.3366.peg.364 or g.3366.peg.449

12. L-aspartate oxidase, EC 1.4.3.16
   L-aspartate(1-) + O2 -> Hydrogen peroxide + H+ + Iminoaspartate  (cytosol)
   Genes: g.3366.peg.1758

13. L-aspartate oxidase
   L-aspartate(1-) + FMN -> Reduced FMN + H+ + Iminoaspartate  (cytosol)
   Genes: 767031.3.peg.209

14. NAD Kinase, EC 2.7.1.23
   ATP + NAD+ -> ADP + H+ + NADP+  (cytosol)
   Genes: g.3366.peg.2054

15. NAD kinase (dTTP), EC 2.7.1.23
   dTTP + NAD+ -> dTDP + H+ + NADP+  (cytosol)
   Genes: g.3366.peg.2054

16. NAD Nucleosidase, EC 3.2.2.5, 3.2.2.6, 3.5.1.-
   H2O + NAD+ -> ADPribose + H+ + Nicotinamide  (cytosol)

17. nicotinamidase, EC 3.5.1.19
   H2O + Nicotinamide -> Nicotinate + Ammonium  (cytosol)
   Genes: g.3366.peg.262

18. Purine-Nucleoside Phosphorylase, EC 2.4.2, 2.4.2.1
   phosphate + N-Ribosylnicotinamide <-> H+ + Nicotinamide + alpha-D-Ribose 1-phosphate  (cytosol)
   Genes: g.3366.peg.449 or g.3366.peg.364

19. nicotinamide-nucleotide adenylyltransferase, EC 2.7.7.1, 2.7.7.18
   ATP + H+ + NMN -> NAD+ + Diphosphate  (cytosol)
   Genes: g.3366.peg.2492

20. NMN phosphatase
   ADP + H+ + NMN -> ATP + N-Ribosylnicotinamide  (cytosol)
   Genes: g.3366.peg.1701

Genes: g.3366.peg.1758, 767031.3.peg.209, g.3366.peg.2054, 767031.3.peg.1258, g.3366.peg.236, g.3366.peg.558, g.3366.peg.2492, g.3366.peg.1701, g.3366.peg.262, 767031.3.peg.844, 767031.3.peg.211, g.3366.peg.364, g.3366.peg.449, g.3366.peg.1180, g.3366.peg.80, g.3366.peg.1382, 767031.3.peg.210

Subsystem: NAD metabolism